Pathway: Novobiocin biosynthesis - Salmonella enterica subsp. enterica serovar Newport SL254
KEGG pathway see00401
Organism: Salmonella enterica subsp. enterica serovar Newport SL254 (Prokaryotes > Bacteria > Enterobacteria > Salmonella)
Projected from a reference pathway through KEGG orthologs, so not all of it need apply to this organism.
Class: Metabolism > Biosynthesis of other secondary metabolites

## Reactions
L-Tyrosine <=> 3-(4-Hydroxyphenyl)pyruvate. L-Tyrosine + 2-Oxoglutarate <=> 3-(4-Hydroxyphenyl)pyruvate + L-Glutamate (R00734, EC 2.6.1.1, 2.6.1.57, 2.6.1.9). Catalysed by aspartate aminotransferase: aspC (SNSL254_A1031); histidinol-phosphate aminotransferase: hisC (SNSL254_A2252); aromatic-amino-acid transaminase: tyrB (SNSL254_A4592).
Prephenate => 3-(4-Hydroxyphenyl)pyruvate. Prephenate + NAD+ <=> 3-(4-Hydroxyphenyl)pyruvate + CO2 + NADH + H+ (R01728, EC 1.3.1.12). Catalysed by chorismate mutase / prephenate dehydrogenase: tyrA (SNSL254_A2882).
